AGORA2 Bifidobacterium pullorum DSM 20433: genome-scale metabolic model of Bifidobacterium pullorum DSM 20433 (version 2.01)
AGORA2 reconstructs the metabolism of human-associated microbes: drafts from KBase/ModelSEED refined with the DEMETER pipeline (Heinken et al. 2023, PMID 36658342).

The model has 855 reactions, 802 metabolites and 476 genes. Metabolites by compartment: cytosol 688, extracellular space 114.

Subsystems (reactions, genes):
- Exchange/demand reaction: 123, 101
- Transport, extracellular: 114, 60
- Glycerophospholipid metabolism: 110, 11
- Cell wall biosynthesis: 47, 18
- Nucleotide interconversion: 41, 23
- Glycolysis/gluconeogenesis: 22, 17
- Starch and sucrose metabolism: 20, 15
- Valine, leucine, and isoleucine metabolism: 19, 10
- Peptide metabolism: 18, 2
- Methionine and cysteine metabolism: 15, 11
- Pyruvate metabolism: 14, 12
- Aminosugar metabolism: 14, 9
- Folate metabolism: 14, 8
- Citric acid cycle: 13, 6
- Ubiquinone and other terpenoid-quinone biosynthesis: 13, 0
- Glycine, serine, alanine, and threonine metabolism: 13, 13
- Terpenoid backbone biosynthesis: 13, 8
- Pentose phosphate pathway: 13, 11
- Fatty acid synthesis: 13, 4
- Purine synthesis: 11, 10
- Plant polysaccharide degradation: 11, 6
- Arginine and proline metabolism: 10, 9
- Histidine metabolism: 10, 11
- Phenylalanine metabolism: 10, 10
- NAD metabolism: 10, 9
- Pyrimidine synthesis: 9, 18
- Fructose and mannose metabolism: 8, 6
- Vitamin B6 metabolism: 7, 4
- CoA synthesis: 7, 6
- Galactose metabolism: 7, 9
- Vitamin B12 metabolism: 6, 0
- Alanine and aspartate metabolism: 6, 6
- Tryptophan metabolism: 6, 5
- Lysine metabolism: 6, 5
- Pyrimidine catabolism: 6, 3
- Purine catabolism: 5, 8
- Pentose and glucuronate interconversions: 5, 5
- Urea cycle: 5, 3
- Vitamin B2 metabolism: 5, 6
- Glutamate metabolism: 5, 7
- Propanoate metabolism: 4, 7
- Nucleotide salvage pathway: 4, 3
- Thiamine metabolism: 4, 3
- Inositol phosphate metabolism: 4, 2
- Beta-alanine metabolism: 3, 1
- Reactions with no subsystem: 3, 6
- Cholesterol metabolism: 3, 1
- Glyoxylate and dicarboxylate metabolism: 3, 3
- Tyrosine metabolism: 3, 5
- Unassigned: 3, 2
- Glutathione metabolism: 2, 2
- Aminobenzoate degradation: 1, 1
- Methane metabolism: 1, 1
- Phosphonate and phosphinate metabolism: 1, 1
- Biotin metabolism: 1, 1
- Benzoate degradation: 1, 2
- Heme synthesis: 1, 1
- Lipopolysaccharide biosynthesis: 1, 2
- tRNA Charging: 1, 1
- Miscellaneous: 1, 1
- Aminophosphonate metabolism: 1, 1
- Oxidative phosphorylation: 1, 1
- Lipoate metabolism: 1, 1
- Nucleotide sugar metabolism: 1, 2
- ROS detoxification: 1, 1
- Sulfur metabolism: 1, 1